One subsystem of Generated from BioCyc Pathway/Genome Database (SystemsBioinformatics/pub-data), a genome-scale metabolic model of an organism or community that the file does not name: 4 reactions and 4 genes.
The model file names no subsystems; reactions are grouped by the subsystem or pathway that their identifiers have in BiGG, VMH, KEGG or MetaCyc, so a group may be only a fragment of its pathway.

1. ATP:nucleoside-phosphate phosphotransferase, EC 2.7.4.14, 2.7.4.22
   UMP + ATP => UDP + ADP  (CCO-CYTOSOL)
   Genes: (BP1421) or (BP0949)
   Note: BIOCYC: RXN-12002

2. ATP:nucleoside-diphosphate phosphatransferase, EC 2.7.4.6
   UDP + ATP => ADP + UTP  (CCO-CYTOSOL)
   Genes: BP2202
   Note: BIOCYC: UDPKIN-RXN

3. UTP:ammonia ligase(ADP-forming)
   ammonium + ATP + UTP => CTP + ADP + phosphate + 2 H+  (CCO-CYTOSOL)
   Genes: BP2389
   Note: BIOCYC: RXN-14325

4. UTP:ammonia ligase(ADP-forming), EC 6.3.4.2
   L-glutamine + H2O + ATP + UTP => CTP + ADP + phosphate + 2 H+ + L-glutamate  (CCO-CYTOSOL)
   Genes: BP2389
   Note: BIOCYC: CTPSYN-RXN

Genes: BP1421, BP0949, BP2389, BP2202

Subsystem: PWY-7176, PWY-7208